ModelinRefCondition_indole_c (bgoli/cbmpy-dev): Cell Envelope Biosynthesis
Organism: an organism or community that the file does not name
70 reactions.
The model file names no subsystems; reactions are grouped by the subsystem or pathway that their identifiers have in BiGG, VMH, KEGG or MetaCyc, so a group may be only a fragment of its pathway.

1. glutamine-fructose-6-phosphate transaminase, EC 2.6.1.16
   L-Glutamine + D-Fructose 6-phosphate → L-Glutamate + D-Glucosamine 6-phosphate  (cytosol)

2. phosphoglucosamine mutase, EC 5.4.2.10
   D-Glucosamine 1-phosphate ⇌ D-Glucosamine 6-phosphate  (cytosol)

3. glutamate racemase, EC 5.1.1.3
   D-Glutamate ⇌ L-Glutamate  (cytosol)

4. 3-oxoacyl-[acyl-carrier-protein] reductase (n-C4_0), EC 1.1.1.100
   H+ + NADPH + Acetoacetyl-ACP ⇌ (3R)-3-Hydroxyacyl-[acyl-carrier protein] + NADP+  (cytosol)

5. 3-hydroxyacyl-[acyl-carrier-protein] dehydratase (n-C4_0), EC 4.2.1.58
   (3R)-3-Hydroxyacyl-[acyl-carrier protein] → H2O + But-2-enoyl-[acyl-carrier protein]  (cytosol)

6. enoyl-[acyl-carrier-protein] reductase (NADPH) (n-C4_0), EC 2.3.1.86
   H+ + But-2-enoyl-[acyl-carrier protein] + NADPH → NADP+ + Butyryl-ACP (n-C4_0ACP)  (cytosol)

7. 3-oxoacyl-[acyl-carrier-protein] synthase (n-C6_0), EC 2.3.1.86
   H+ + Malonyl-[acyl-carrier protein] + Butyryl-ACP (n-C4_0ACP) → CO2 + 3-Oxohexanoyl-[acyl-carrier protein] + acyl carrier protein  (cytosol)

8. 3-oxoacyl-[acyl-carrier-protein] reductase (n-C6_0), EC 1.1.1.100, 2.3.1.-, 2.3.1.85
   H+ + NADPH + 3-Oxohexanoyl-[acyl-carrier protein] ⇌ (R)-3-Hydroxyhexanoyl-[acyl-carrier protein] + NADP+  (cytosol)

9. 3-hydroxyacyl-[acyl-carrier-protein] dehydratase (n-C6_0), EC 2.3.1.-, 2.3.1.85, 2.3.1.86
   (R)-3-Hydroxyhexanoyl-[acyl-carrier protein] → H2O + trans-Hex-2-enoyl-[acyl-carrier protein]  (cytosol)

10. enoyl-[acyl-carrier-protein] reductase (NADPH) (n-C6_0), EC 2.3.1.86
   H+ + trans-Hex-2-enoyl-[acyl-carrier protein] + NADPH → NADP+ + Hexanoyl-ACP (n-C6_0ACP)  (cytosol)

11. 3-oxoacyl-[acyl-carrier-protein] synthase (n-C8_0), EC 2.3.1.86
   H+ + Malonyl-[acyl-carrier protein] + Hexanoyl-ACP (n-C6_0ACP) → CO2 + 3-Oxooctanoyl-[acyl-carrier protein] + acyl carrier protein  (cytosol)

12. 3-oxoacyl-[acyl-carrier-protein] reductase (n-C8_0), EC 1.1.1.100, 2.3.1.-, 2.3.1.85
   H+ + NADPH + 3-Oxooctanoyl-[acyl-carrier protein] ⇌ (R)-3-Hydroxyoctanoyl-[acyl-carrier protein] + NADP+  (cytosol)

13. 3-hydroxyacyl-[acyl-carrier-protein] dehydratase (n-C8_0), EC 2.3.1.-, 2.3.1.85, 2.3.1.86
   (R)-3-Hydroxyoctanoyl-[acyl-carrier protein] → H2O + trans-Oct-2-enoyl-[acyl-carrier protein]  (cytosol)

14. enoyl-[acyl-carrier-protein] reductase (NADPH) (n-C8_0), EC 2.3.1.86
   H+ + trans-Oct-2-enoyl-[acyl-carrier protein] + NADPH → NADP+ + Octanoyl-ACP (n-C8_0ACP)  (cytosol)

15. 3-oxoacyl-[acyl-carrier-protein] synthase (n-C10_0), EC 2.3.1.86
   H+ + Malonyl-[acyl-carrier protein] + Octanoyl-ACP (n-C8_0ACP) → CO2 + 3-Oxodecanoyl-[acyl-carrier protein] + acyl carrier protein  (cytosol)

16. 3-oxoacyl-[acyl-carrier-protein] reductase (n-C10_0), EC 1.1.1.100, 2.3.1.-, 2.3.1.85
   H+ + 3-Oxodecanoyl-[acyl-carrier protein] + NADPH ⇌ (R)-3-Hydroxydecanoyl-[acyl-carrier protein] + NADP+  (cytosol)

17. 3-hydroxyacyl-[acyl-carrier-protein] dehydratase (n-C10_0), EC 2.3.1.-, 2.3.1.85, 2.3.1.86
   (R)-3-Hydroxydecanoyl-[acyl-carrier protein] → H2O + trans-Dec-2-enoyl-[acyl-carrier protein]  (cytosol)

18. enoyl-[acyl-carrier-protein] reductase (NADPH) (n-C10_0), EC 2.3.1.86
   H+ + trans-Dec-2-enoyl-[acyl-carrier protein] + NADPH → NADP+ + Decanoyl-ACP (n-C10_0ACP)  (cytosol)

19. 3-oxoacyl-[acyl-carrier-protein] synthase (n-C12_0), EC 2.3.1.86
   H+ + Malonyl-[acyl-carrier protein] + Decanoyl-ACP (n-C10_0ACP) → CO2 + 3-Oxododecanoyl-[acyl-carrier protein] + acyl carrier protein  (cytosol)

20. 3-oxoacyl-[acyl-carrier-protein] reductase (n-C12_0), EC 1.1.1.100, 2.3.1.-, 2.3.1.85
   H+ + NADPH + 3-Oxododecanoyl-[acyl-carrier protein] ⇌ (R)-3-Hydroxydodecanoyl-[acyl-carrier protein] + NADP+  (cytosol)

21. 3-hydroxyacyl-[acyl-carrier-protein] dehydratase (n-C12_0), EC 2.3.1.-, 2.3.1.85, 2.3.1.86
   (R)-3-Hydroxydodecanoyl-[acyl-carrier protein] → H2O + trans-Dodec-2-enoyl-[acyl-carrier protein]  (cytosol)

22. enoyl-[acyl-carrier-protein] reductase (NADPH) (n-C12_0), EC 2.3.1.86
   H+ + trans-Dodec-2-enoyl-[acyl-carrier protein] + NADPH → NADP+ + Dodecanoyl-ACP (n-C12_0ACP)  (cytosol)

23. 3-oxoacyl-[acyl-carrier-protein] synthase (n-C14_0), EC 2.3.1.86
   H+ + Malonyl-[acyl-carrier protein] + Dodecanoyl-ACP (n-C12_0ACP) → CO2 + 3-Oxotetradecanoyl-[acyl-carrier protein] + acyl carrier protein  (cytosol)

24. 3-oxoacyl-[acyl-carrier-protein] reductase (n-C14_0), EC 1.1.1.100, 2.3.1.-, 2.3.1.85
   H+ + NADPH + 3-Oxotetradecanoyl-[acyl-carrier protein] → (R)-3-Hydroxytetradecanoyl-[acyl-carrier protein] + NADP+  (cytosol)

25. 3-hydroxyacyl-[acyl-carrier-protein] dehydratase (n-C14_0), EC 2.3.1.-, 2.3.1.85, 2.3.1.86
   (R)-3-Hydroxytetradecanoyl-[acyl-carrier protein] → H2O + trans-Tetradec-2-enoyl-[acyl-carrier protein]  (cytosol)

26. enoyl-[acyl-carrier-protein] reductase (NADPH) (n-C14_0), EC 2.3.1.86
   H+ + trans-Tetradec-2-enoyl-[acyl-carrier protein] + NADPH → NADP+ + Myristoyl-ACP (n-C14_0ACP)  (cytosol)

27. 3-oxoacyl-[acyl-carrier-protein] synthase (n-C16_0), EC 2.3.1.86
   H+ + Malonyl-[acyl-carrier protein] + Myristoyl-ACP (n-C14_0ACP) → CO2 + 3-Oxohexadecanoyl-[acyl-carrier protein] + acyl carrier protein  (cytosol)

28. 3-oxoacyl-[acyl-carrier-protein] reductase (n-C16_0), EC 1.1.1.100, 2.3.1.-, 2.3.1.85
   H+ + NADPH + 3-Oxohexadecanoyl-[acyl-carrier protein] ⇌ R-3-hydroxypalmitoyl-[acyl-carrier protein] + NADP+  (cytosol)

29. 3-hydroxyacyl-[acyl-carrier-protein] dehydratase (n-C16_0), EC 2.3.1.-, 2.3.1.85, 2.3.1.86
   R-3-hydroxypalmitoyl-[acyl-carrier protein] → H2O + trans-Hexadec-2-enoyl-[acyl-carrier protein]  (cytosol)

30. enoyl-[acyl-carrier-protein] reductase (NADPH) (n-C16_0), EC 1.3.1.10
   H+ + trans-Hexadec-2-enoyl-[acyl-carrier protein] + NADPH → NADP+ + Palmitoyl-ACP (n-C16_0ACP)  (cytosol)

31. 3-oxoacyl-[acyl-carrier-protein] synthase (n-C18_0), EC 2.3.1.41
   H+ + Malonyl-[acyl-carrier protein] + Palmitoyl-ACP (n-C16_0ACP) → CO2 + 3-Oxooctadecanoyl-[acyl-carrier protein] + acyl carrier protein  (cytosol)

32. 3-oxoacyl-[acyl-carrier-protein] reductase (n-C18_0), EC 1.1.1.100
   H+ + NADPH + 3-Oxooctadecanoyl-[acyl-carrier protein] → (R)-3-Hydroxyoctadecanoyl-[acyl-carrier protein] + NADP+  (cytosol)

33. 3-hydroxyacyl-[acyl-carrier-protein] dehydratase (n-C18_0), EC 2.3.1.-, 4.2.1.-, 4.2.1.61
   (R)-3-Hydroxyoctadecanoyl-[acyl-carrier protein] → H2O + trans-octadec-2-enoyl-[acyl-carrier protein]  (cytosol)

34. enoyl-[acyl-carrier-protein] reductase (NADPH) (n-C18_0), EC 1.3.1.10
   H+ + trans-octadec-2-enoyl-[acyl-carrier protein] + NADPH → NADP+ + Octadecanoyl-ACP (n-C18_0ACP)  (cytosol)

35. trans-2-decenoyl-ACP isomerase
   trans-Dec-2-enoyl-[acyl-carrier protein] ⇌ cis-dec-3-enoyl-[acyl-carrier protein] (n-C10_1)  (cytosol)

36. 3-oxoacyl-[acyl-carrier-protein] synthase (n-C12_1), EC 2.3.1.41
   H+ + Malonyl-[acyl-carrier protein] + cis-dec-3-enoyl-[acyl-carrier protein] (n-C10_1) → CO2 + 3-oxo-cis-dodec-5-enoyl-[acyl-carrier protein] + acyl carrier protein  (cytosol)

37. 3-oxoacyl-[acyl-carrier-protein] reductase (n-C12_1), EC 1.1.1.100
   H+ + NADPH + 3-oxo-cis-dodec-5-enoyl-[acyl-carrier protein] → (R)-3-hydroxy-cis-dodec-5-enoyl-[acyl-carrier protein] + NADP+  (cytosol)

38. 3-hydroxyacyl-[acyl-carrier-protein] dehydratase (n-C12_1), EC 4.2.1.61
   (R)-3-hydroxy-cis-dodec-5-enoyl-[acyl-carrier protein] → H2O + trans-3-cis-5-dodecenoyl-[acyl-carrier protein]  (cytosol)

39. enoyl-[acyl-carrier-protein] reductase (NADPH) (n-C12_1), EC 1.3.1.10
   H+ + trans-3-cis-5-dodecenoyl-[acyl-carrier protein] + NADPH → NADP+ + cis-dodec-5-enoyl-[acyl-carrier protein] (n-C12_1)  (cytosol)

40. 3-oxoacyl-[acyl-carrier-protein] synthase (n-C14_1), EC 2.3.1.41
   H+ + Malonyl-[acyl-carrier protein] + cis-dodec-5-enoyl-[acyl-carrier protein] (n-C12_1) → CO2 + 3-oxo-cis-myristol-7-eoyl-[acyl-carrier protein] + acyl carrier protein  (cytosol)

41. 3-oxoacyl-[acyl-carrier-protein] reductase (n-C14_1), EC 1.1.1.100
   H+ + NADPH + 3-oxo-cis-myristol-7-eoyl-[acyl-carrier protein] → (R)-3-hydroxy-cis-myristol-7-eoyl-[acyl-carrier protein] + NADP+  (cytosol)

42. 3-hydroxyacyl-[acyl-carrier-protein] dehydratase (n-C14_1), EC 4.2.1.61
   (R)-3-hydroxy-cis-myristol-7-eoyl-[acyl-carrier protein] → H2O + trans-3-cis-7-myristoleoyl-[acyl-carrier protein]  (cytosol)

43. enoyl-[acyl-carrier-protein] reductase (NADPH) (n-C14_1), EC 1.3.1.10
   H+ + trans-3-cis-7-myristoleoyl-[acyl-carrier protein] + NADPH → NADP+ + cis-tetradec-7-enoyl-[acyl-carrier protein] (n-C14_1)  (cytosol)

44. 3-oxoacyl-[acyl-carrier-protein] synthase (n-C16_1), EC 2.3.1.41
   H+ + Malonyl-[acyl-carrier protein] + cis-tetradec-7-enoyl-[acyl-carrier protein] (n-C14_1) → CO2 + 3-oxo-cis-palm-9-eoyl-[acyl-carrier protein] + acyl carrier protein  (cytosol)

45. 3-oxoacyl-[acyl-carrier-protein] reductase (n-C16_1), EC 1.1.1.100
   H+ + NADPH + 3-oxo-cis-palm-9-eoyl-[acyl-carrier protein] → (R)-3-hydroxy-cis-palm-9-eoyl-[acyl-carrier protein] + NADP+  (cytosol)

46. 3-hydroxyacyl-[acyl-carrier-protein] dehydratase (n-C16_1), EC 4.2.1.61
   (R)-3-hydroxy-cis-palm-9-eoyl-[acyl-carrier protein] → H2O + trans-3-cis-9-palmitoleoyl-[acyl-carrier protein]  (cytosol)

47. enoyl-[acyl-carrier-protein] reductase (NADPH) (n-C16_1), EC 1.3.1.10
   H+ + trans-3-cis-9-palmitoleoyl-[acyl-carrier protein] + NADPH → NADP+ + cis-hexadec-9-enoyl-[acyl-carrier protein] (n-C16_1)  (cytosol)

48. 3-oxoacyl-[acyl-carrier-protein] synthase (n-C18_1), EC 2.3.1.179
   H+ + Malonyl-[acyl-carrier protein] + cis-hexadec-9-enoyl-[acyl-carrier protein] (n-C16_1) → CO2 + 3-oxo-cis-vacc-11-enoyl-[acyl-carrier protein] + acyl carrier protein  (cytosol)

49. 3-oxoacyl-[acyl-carrier-protein] reductase (n-C18_1), EC 1.1.1.100
   H+ + NADPH + 3-oxo-cis-vacc-11-enoyl-[acyl-carrier protein] → (R)-3-hydroxy-cis-vacc-11-enoyl-[acyl-carrier protein] + NADP+  (cytosol)

50. 3-hydroxyacyl-[acyl-carrier-protein] dehydratase (n-C18_1), EC 4.2.1.61
   (R)-3-hydroxy-cis-vacc-11-enoyl-[acyl-carrier protein] → H2O + trans-3-cis-11-vacceoyl-[acyl-carrier protein]  (cytosol)

51. enoyl-[acyl-carrier-protein] reductase (NADPH) (n-C18_1), EC 1.3.1.10
   H+ + trans-3-cis-11-vacceoyl-[acyl-carrier protein] + NADPH → NADP+ + cis-octadec-11-enoyl-[acyl-carrier protein] (n-C18_1)  (cytosol)

52. D-alanine-D-alanine ligase (reversible), EC 6.3.2.4
   ATP + 2 D-Alanine ⇌ ADP + H+ + Phosphate + D-Alanyl-D-alanine  (cytosol)

53. UDP-N-acetylmuramoyl-L-alanyl-D-glutamyl-meso-2,6-diaminopimeloyl-D-alanyl-D-alanine synthetase, EC 6.3.2.10
   ATP + D-Alanyl-D-alanine + UDP-N-acetylmuramoyl-L-alanyl-D-gamma-glutamyl-meso-2,6-diaminopimelate → ADP + H+ + Phosphate + UDP-N-acetylmuramoyl-L-alanyl-D-glutamyl-meso-2,6-diaminopimeloyl-D-alanyl-D-alanine  (cytosol)

54. phospho-N-acetylmuramoyl-pentapeptide-transferase (meso-2,6-diaminopimelate), EC 2.7.8.13
   Undecaprenyl phosphate + UDP-N-acetylmuramoyl-L-alanyl-D-glutamyl-meso-2,6-diaminopimeloyl-D-alanyl-D-alanine → UMP + Undecaprenyl-diphospho-N-acetylmuramoyl-L-alanyl-D-glutamyl-meso-2,6-diaminopimeloyl-D-alanyl-D-alanine  (cytosol)

55. UDP-N-acetylglucosamine-N-acetylmuramyl-(pentapeptide)pyrophosphoryl-undecaprenol N-acetylglucosamine transferase, EC 2.4.1.227
   Undecaprenyl-diphospho-N-acetylmuramoyl-L-alanyl-D-glutamyl-meso-2,6-diaminopimeloyl-D-alanyl-D-alanine + UDP-N-acetyl-D-glucosamine → H+ + UDP + Undecaprenyl-diphospho-N-acetylmuramoyl-(N-acetylglucosamine)-L-ala-D-glu-meso-2,6-diaminopimeloyl-D-ala-D-ala  (cytosol)

56. mannose-1-phosphate guanylyltransferase(GDP), EC 2.7.7.22
   H+ + GDP + D-Mannose 1-phosphate → Phosphate + GDP-D-mannose  (cytosol)

57. GDP-D-mannose dehydratase, EC 4.2.1.47
   GDP-D-mannose → H2O + GDP-4-dehydro-6-deoxy-D-mannose  (cytosol)

58. undecaprenyl-diphosphatase
   H2O + Undecaprenyl diphosphate → H+ + Phosphate + Undecaprenyl phosphate  (cytosol)

59. glucose-1-phosphate thymidylyltransferase, EC 2.7.7.24
   H+ + dTTP + D-Glucose 1-phosphate → Diphosphate + dTDPglucose  (cytosol)

60. dTDPglucose 4,6-dehydratase, EC 4.2.1.46
   dTDPglucose → H2O + dTDP-4-dehydro-6-deoxy-D-glucose  (cytosol)

61. dTDP-4-dehydrorhamnose 3,5-epimerase, EC 5.1.3.13
   dTDP-4-dehydro-6-deoxy-D-glucose → dTDP-4-dehydro-6-deoxy-L-mannose  (cytosol)

62. dTDP-4-dehydrorhamnose reductase, EC 1.1.1.133
   H+ + NADPH + dTDP-4-dehydro-6-deoxy-L-mannose → NADP+ + dTDP-L-rhamnose  (cytosol)

63. myo-inositol 1-phosphatase, EC 3.1.3.25
   H2O + 1D-myo-Inositol 1-phosphate → Phosphate + myo-Inositol  (cytosol)

64. glucosamine-1-phosphate N-acetyltransferase, EC 2.3.1.157, 2.3.1.4
   Acetyl-CoA + D-Glucosamine 1-phosphate → H+ + CoA + N-Acetyl-D-glucosamine 1-phosphate  (cytosol)

65. UDP-N-acetylglucosamine diphosphorylase, EC 2.7.7.23
   H+ + UTP + N-Acetyl-D-glucosamine 1-phosphate → Diphosphate + UDP-N-acetyl-D-glucosamine  (cytosol)

66. UDP-N-acetylglucosamine 1-carboxyvinyltransferase, EC 2.5.1.7
   Phosphoenolpyruvate + UDP-N-acetyl-D-glucosamine → Phosphate + UDP-N-acetyl-3-O-(1-carboxyvinyl)-D-glucosamine  (cytosol)

67. UDP-N-acetylenolpyruvoylglucosamine reductase, EC 1.3.1.98
   H+ + NADPH + UDP-N-acetyl-3-O-(1-carboxyvinyl)-D-glucosamine → NADP+ + UDP-N-acetylmuramate  (cytosol)

68. UDP-N-acetylmuramoyl-L-alanine synthetase, EC 6.3.2.8
   ATP + L-Alanine + UDP-N-acetylmuramate → ADP + H+ + Phosphate + UDP-N-acetylmuramoyl-L-alanine  (cytosol)

69. UDP-N-acetylmuramoyl-L-alanyl-D-glutamate synthetase, EC 6.3.2.9
   ATP + D-Glutamate + UDP-N-acetylmuramoyl-L-alanine → ADP + H+ + Phosphate + UDP-N-acetylmuramoyl-L-alanyl-D-glutamate  (cytosol)

70. UDP-N-acetylmuramoyl-L-alanyl-D-glutamyl-meso-2,6-diaminopimelate synthetase, EC 6.3.2.13
   ATP + meso-2,6-Diaminoheptanedioate + UDP-N-acetylmuramoyl-L-alanyl-D-glutamate → ADP + H+ + Phosphate + UDP-N-acetylmuramoyl-L-alanyl-D-gamma-glutamyl-meso-2,6-diaminopimelate  (cytosol)